Nicotinate and nicotinamide metabolism in Clostridioides difficile M68
Subsystem of 699037.5 (emmamglass/PATHGENN), a genome-scale metabolic model of Clostridioides difficile M68. It holds 21 reactions and 23 genes.
The model file names no subsystems; reactions are grouped by the subsystem or pathway that their identifiers have in BiGG, VMH, KEGG or MetaCyc, so a group may be only a fragment of its pathway.
Identifiers like hdf:AArcSl_1053 are KEGG genes, often of other species, which seem to stand in for this genome's matching genes.

1. Maleamate Amidohydrolase, EC 3.5.1.107
   NH3 + Maleate ⇌ Maleamate + H2O  (cytosol)
   Genes: hdf:AArcSl_1053

2. NAD diphosphatase, EC 3.6.1.22, 3.6.1.9
   H2O + NAD → AMP + 2 H+ + Nicotinamide ribonucleotide  (cytosol)
   Genes: bhu:bhn_I2652

3. Nicotinamide-D-ribonucleotide amidohydrolase, EC 3.5.1.42
   Nicotinamide ribonucleotide + H2O ⇌ Nicotinate ribonucleotide + NH3  (cytosol)
   Genes: cdf:CD630_14090

4. Nicotinate D-ribonucleotide phosphohydrolase, EC 3.1.3.5
   H2O + Nicotinate ribonucleotide → Nicotinate D-ribonucleoside + Phosphate  (cytosol)
   Genes: orm:HTY61_18995 or paeh:H70357_07035 or cdf:CD630_25370 or csh:Closa_3590 or caqu:CAQU_08040

5. Nicotinate D-ribonucleoside:orthophosphate ribosyltransferase, EC 2.4.2.1
   Nicotinate D-ribonucleoside + Phosphate ⇌ Niacin + H+ + Ribose 1-phosphate  (cytosol)
   Genes: cdc:CD196_1084 or ols:Olsu_1422

6. Nicotinate Phosphoribosyltransferase, EC 2.4.2.11
   PPi + Nicotinate ribonucleotide ⇌ PRPP + Niacin  (cytosol)
   Genes: aaxa:NCTC10138_01451 or cdf:CD630_35430

7. Nicotinamidase, EC 3.5.1.19, 3.5.1.4
   H2O + Nicotinamide ⇌ NH3 + Niacin  (cytosol)
   Genes: fia:NA23_04480

8. nicotinate:NADP+ 6-oxidoreductase (hydroxylating), EC 1.17.1.5
   H2O + NADP + Niacin ⇌ 6-Hydroxynicotinate + NADPH + H+  (cytosol)
   Genes: dor:Desor_1381

9. N-Ribosylnicotinamide:orthophosphate ribosyltransferase, EC 2.4.2.1
   Phosphate + N-Ribosylnicotinamide ⇌ H+ + Nicotinamide + Ribose 1-phosphate  (cytosol)
   Genes: cdc:CD196_1084 or ols:Olsu_1422

10. Deamino-NAD+ nucleotidohydrolase, EC 3.6.1.22, 3.6.1.9
   Deamido-NAD + H2O ⇌ AMP + 2 H+ + Nicotinate ribonucleotide  (cytosol)
   Genes: bhu:bhn_I2652

11. Atp:Nicotinamide-Nucleotide Adenylyltransferase, Nucleus, EC 2.7.7.1, 2.7.7.18
   ATP + Nicotinate ribonucleotide → PPi + Deamido-NAD  (cytosol)
   Genes: clt:CM240_1495 or cdf:CD630_25240 or mul:MUL_3692 or smf:Smon_0517

12. Nad(+) Synthetase, EC 6.3.1.5, 6.3.5.1
   ATP + NH3 + Deamido-NAD → NAD + PPi + AMP + 2 H+  (cytosol)
   Genes: cdf:CD630_07940

13. Nicotinate Mononucleotide Pyrophosphorylase (Carboxylating), EC 2.4.2.19
   CO2 + PPi + Nicotinate ribonucleotide → H+ + PRPP + Quinolinate  (cytosol)

14. Glycerone Phosphate:Iminosuccinate Alkyltransferase (Cyclizing), EC 2.5.1.72
   2 H2O + Phosphate + H+ + Quinolinate → Glycerone-phosphate + Iminoaspartate  (cytosol)

15. Quinolinate Synthase, EC 2.5.1.72
   Glycerone-phosphate + Iminoaspartate → Quinolinate + 2 H2O + Phosphate + H+  (cytosol)
   Genes: cdf:CD630_23720

16. Nicotinamide ribonucleotide phosphohydrolase, EC 3.1.3.5
   H2O + Nicotinamide ribonucleotide ⇌ Phosphate + N-Ribosylnicotinamide  (cytosol)
   Genes: orm:HTY61_18995 or paeh:H70357_07035 or cdf:CD630_25370 or csh:Closa_3590 or caqu:CAQU_08040

17. N-ribosylnicotinamide ribohydrolase, EC 3.2.2.-, 3.2.2.1
   N-Ribosylnicotinamide + H2O → Nicotinamide + beta-D-Ribofuranose + H+  (cytosol)
   Genes: cdc:CD196_1605

18. ATP:N-ribosylnicotinamide 5'-phosphotransferase, EC 2.7.1.22
   ATP + N-Ribosylnicotinamide ⇌ ADP + H+ + Nicotinamide ribonucleotide  (cytosol)
   Genes: smf:Smon_0517

19. Atp:Nicotinamide-Nucleotide Adenylyltransferase, Nucleus, EC 2.7.7.1, 2.7.7.18
   ATP + Nicotinamide ribonucleotide ⇌ NAD + PPi  (cytosol)
   Genes: clt:CM240_1495 or cdf:CD630_25240 or mul:MUL_3692 or smf:Smon_0517

20. L-Aspartate Oxidase, EC 1.4.3.16
   O2 + L-Aspartate → H2O2 + Iminoaspartate  (cytosol)
   Genes: cdf:CD630_23710

21. Rxnbwi-19.X, EC 2.7.1.23
   ATP + NAD ⇌ NADP + ADP + H+  (cytosol)
   Genes: cdf:CD630_10490

Genes: hdf:AArcSl_1053, cdc:CD196_1605, cdf:CD630_14090, orm:HTY61_18995, paeh:H70357_07035, cdf:CD630_25370, csh:Closa_3590, caqu:CAQU_08040, cdc:CD196_1084, ols:Olsu_1422, bhu:bhn_I2652, cdf:CD630_23710, cdf:CD630_23720, aaxa:NCTC10138_01451, cdf:CD630_35430, clt:CM240_1495, cdf:CD630_25240, mul:MUL_3692, smf:Smon_0517, cdf:CD630_07940, cdf:CD630_10490, fia:NA23_04480, dor:Desor_1381